Membrane Lipid Metabolism in Streptococcus pyogenes M1 GAS SF370
Subsystem of EMBL GEMs Streptococcus pyogenes M1 GAS SF370, a genome-scale metabolic model of Streptococcus pyogenes M1 GAS SF370. It holds 14 reactions and 11 genes.
The model file names no subsystems; reactions are grouped by the subsystem or pathway that their identifiers have in BiGG, VMH, KEGG or MetaCyc, so a group may be only a fragment of its pathway.

reaction | equation | compartment | EC | gene rule | PMID
ACACT5r: Acetyl-CoA C-acyltransferase (decanoyl-CoA) (r) | 3-Oxododecanoyl-CoA + CoA -> Acetyl-CoA + Decanoyl-CoA (n-C10:0CoA) | cytosol | 2.3.1.9 | NP_268799.1 | -
ACACT1r: Acetyl-CoA C-acetyltransferase | 2 Acetyl-CoA <-> Acetoacetyl-CoA + CoA | cytosol | 2.3.1.9 | NP_268525.1 or NP_268799.1 or NP_269684.1 | -
ACACT2r: Acetyl-CoA C-acyltransferase (butanoyl-CoA) (r) | Acetyl-CoA + Butanoyl-CoA <-> 3-Oxohexanoyl-CoA + CoA | cytosol | 2.3.1.9 | NP_268799.1 or NP_269684.1 | -
ACACT3r: Acetyl-CoA C-acyltransferase (hexanoyl-CoA) (r) | Acetyl-CoA + Hexanoyl-CoA (n-C6:0CoA) <-> 3-Oxooctanoyl-CoA + CoA | cytosol | 2.3.1.9 | NP_268799.1 | -
ACACT4r: Acetyl-CoA C-acyltransferase (octanoyl-CoA) (r) | Acetyl-CoA + Octanoyl-CoA (n-C8:0CoA) <-> 3-Oxodecanoyl-CoA + CoA | cytosol | 2.3.1.9 | NP_268799.1 | -
ACACT6r: Acetyl-CoA C-acyltransferase (dodecanoyl-CoA) (r) | Acetyl-CoA + Dodecanoyl-CoA (n-C12:0CoA) <-> 3-Oxotetradecanoyl-CoA + CoA | cytosol | 2.3.1.9 | NP_268799.1 | -
ACACT7r: Acetyl-CoA C-acyltransferase (tetradecanoyl-CoA) (r) | Acetyl-CoA + Tetradecanoyl-CoA (n-C14:0CoA) <-> 3-Oxohexadecanoyl-CoA + CoA | cytosol | 2.3.1.9 | NP_268799.1 | -
ACCOAC: Acetyl-CoA carboxylase | Acetyl-CoA + ATP + Bicarbonate -> ADP + H+ + Malonyl-CoA + Phosphate | cytosol | 6.4.1.2 | NP_269766.1 and NP_269767.1 and NP_269768.1 and NP_269770.1 | -
MCOATA: Malonyl-CoA-ACP transacylase | Acyl carrier protein + Malonyl-CoA <-> CoA + Malonyl-[acyl-carrier protein] | cytosol | 2.3.1.86 | NP_269773.1 and NP_269775.1 | -
KAS14: Beta-ketoacyl-ACP synthase | Acetyl-ACP + H+ + Malonyl-[acyl-carrier protein] -> Acyl carrier protein + Acetoacetyl-ACP + CO2 | cytosol | 2.3.1.86 | NP_269771.1 or NP_269776.1 | -
ACOATA: Acetyl-CoA ACP transacylase | Acyl carrier protein + Acetyl-CoA <-> Acetyl-ACP + CoA | cytosol | 2.3.1.86 | NP_269776.1 or (NP_269775.1 and NP_269776.1) | -
KAS15: Beta-ketoacyl-ACP synthase (2) | Acetyl-CoA + H+ + Malonyl-[acyl-carrier protein] -> Acetoacetyl-ACP + CO2 + CoA | cytosol | 2.3.1.180 | NP_269776.1 | -
MACPD: Malonyl-ACP decarboxylase | H+ + Malonyl-[acyl-carrier protein] -> Acetyl-ACP + CO2 | cytosol | 4.1.1.87 | NP_269776.1 | -
ACOAD4f: Acyl-CoA dehydrogenase (decanoyl-CoA) | Decanoyl-CoA (n-C10:0CoA) + FAD <-> Trans-Dec-2-enoyl-CoA + FADH2 | cytosol | 1.3.99.3 | - | -

Genes: NP_268525.1, NP_268799.1, NP_269684.1, NP_269766.1, NP_269767.1, NP_269768.1, NP_269770.1, NP_269776.1, NP_269775.1, NP_269771.1, NP_269773.1